Starch and sucrose metabolism in Streptococcus pneumoniae NP112
Subsystem of AGORA2 Streptococcus pneumoniae NP112, a genome-scale metabolic model of Streptococcus pneumoniae NP112, version 2.01. It holds 19 reactions and 7 genes.

1. Amylomaltase (maltotriose), EC 2.4.1.25
   Maltose + maltotriose => D-glucose + Maltotetraose  (cytosol)
   Genes: SPAR141_RS12835

2. beta-glucosidase (methyl-alpha-D-glucoside), EC 3.2.1.21
   H2O + alpha-Methyl-D-glucoside <=> D-glucose + methanol  (cytosol)
   Genes: SPAR141_RS12345 or SPAR141_RS04205

3. beta-glucosidase, EC 3.2.1.21
   H2O + beta-Methylglucoside <=> D-glucose + methanol  (cytosol)
   Genes: SPAR141_RS04205 or SPAR141_RS12345

4. Amylomaltase (maltotetraose), EC 2.4.1.25
   Maltose + Maltotetraose => D-glucose + maltopentaose  (cytosol)
   Genes: SPAR141_RS12835

5. Amylomaltase (maltopentaose), EC 2.4.1.25
   Maltose + maltopentaose => D-glucose + Maltohexaose  (cytosol)
   Genes: SPAR141_RS12835

6. Amylomaltase (maltohexaose), EC 2.4.1.25
   Maltose + Maltohexaose => D-glucose + maltoheptaose  (cytosol)
   Genes: SPAR141_RS12835

7. Maltodextrin phosphorylase (maltoheptaose), EC 2.4.1.1
   maltoheptaose + phosphate <=> D-Glucose 1-phosphate + Maltohexaose  (cytosol)
   Genes: SPAR141_RS12830

8. Maltodextrin phosphorylase (maltopentaose), EC 2.4.1.1
   maltopentaose + phosphate <=> D-Glucose 1-phosphate + Maltotetraose  (cytosol)
   Genes: SPAR141_RS12830

9. Maltodextrin phosphorylase (maltohexaose), EC 2.4.1.1
   Maltohexaose + phosphate <=> D-Glucose 1-phosphate + maltopentaose  (cytosol)
   Genes: SPAR141_RS12830

10. Alpha-Amylase, Extracellular (Glygn2 -> Glygn4)
   glycogen, structure 2 (glycogenin-1,6-{7[1,4-Glc], 4[1,4-Glc]}) + 8 H2O => 8 D-glucose + glycogen, structure 4 (glycogenin-1,6-{2[1,4-Glc], [1,4-Glc]})  (extracellular space)

11. Oligo-1, 6-Glucosidase (Glygn4 -> Glygn5), Extracellular
   glycogen, structure 4 (glycogenin-1,6-{2[1,4-Glc], [1,4-Glc]}) + H2O => D-glucose + glycogen, structure 5 (glycogenin-2[1,4-Glc])  (extracellular space)

12. Glucoamylase, Extracellular (Glygn5 -> Malt)
   glycogen, structure 5 (glycogenin-2[1,4-Glc]) + H2O => Tyr-194 of apo-glycogenin protein (primer for glycogen synthesis) + Maltose  (extracellular space)

13. 1,4-beta-D-Glucan glucohydrolase, EC 3.2.1.21
   cellobiose + H2O => 2 D-glucose  (cytosol)
   Genes: SPAR141_RS04205 or SPAR141_RS12345

14. beta-fructofuranosidase, EC 3.2.1.26
   H2O + Sucrose 6-phosphate => D-Fructose + D-Glucose 6-phosphate  (cytosol)

15. glycogen synthase (ADPGlc), EC 2.4.1.21
   ADP alpha-D-glucoside(2-) => ADP + Glycogen + H+  (cytosol)
   Genes: SPAR141_RS08110

16. glycogen phosphorylase
   Glycogen + phosphate => D-Glucose 1-phosphate  (cytosol)
   Genes: SPAR141_RS12830

17. Alpha-Glucosidase, EC 3.2.1.20
   H2O + Maltose => 2 D-glucose  (cytosol)
   Genes: SPAR141_RS04405

18. maltose-6-phosphate hydrolase, EC 3.2.1.122
   H2O + Maltose 6-phosphate => D-Glucose 6-phosphate + D-glucose  (cytosol)

19. trehalose-6-phosphate hydrolase, EC 3.2.1.93
   H2O + alpha,alpha-Trehalose 6-phosphate => D-Glucose 6-phosphate + D-glucose  (cytosol)
   Genes: SPAR141_RS11570

Genes: SPAR141_RS12835, SPAR141_RS04205, SPAR141_RS12345, SPAR141_RS12830, SPAR141_RS08110, SPAR141_RS04405, SPAR141_RS11570